JX_bin_39_pep (JianfengLiu1/Biohydrogen_GEMs_iMeta): Amino acid metabolism: Valine, Leucine and Isoleucine biosynthesis
Organism: an organism or community that the file does not name
3 reactions and 2 genes.
The model file names no subsystems; reactions are grouped by the subsystem or pathway that their identifiers have in BiGG, VMH, KEGG or MetaCyc, so a group may be only a fragment of its pathway.

reaction | equation | compartment | EC | gene rule | PMID
Acetolactate synthase (step 2) | 2-(alpha-Hydroxyethyl)thiamine diphosphate + Pyruvate => (S)-2-Acetolactate + Thiamine diphosphate | cytosol | - | JX_bin_39_GM000384 | -
Ketol-acid reductoisomerase | (S)-2-Aceto-2-hydroxybutanoate => (R)-3-Hydroxy-3-methyl-2-oxopentanoate | cytosol | - | JX_bin_39_GM000385 | -
Ketol-acid reductoisomerase, (R)-2,3-Dihydroxy-3-methylpentanoate forming | (R)-3-Hydroxy-3-methyl-2-oxopentanoate + H+ + Nicotinamide adenine dinucleotide phosphate - reduced => (R)-2,3-Dihydroxy-3-methylpentanoate + Nicotinamide adenine dinucleotide phosphate | cytosol | - | JX_bin_39_GM000385 | -